One subsystem of AGORA2 Enterococcus faecalis B5035, a genome-scale metabolic model of Enterococcus faecalis B5035, version 2.01: 6 reactions and 7 genes.

1. Alkaline Phosphatase (Fostamatinib)
   O2 + R788 (Fostamatinib) → CO2 + H+ + phosphate + R406  (cytosol)
   Genes: 1158632.3.2898.peg

2. Chloramphenicol Microbiota nitroreduction
   Chloramphenicol + H+ + NADPH ⇌ H2O + NADP+ + Nitrosochloramphenicol  (cytosol)
   Genes: 1158632.3.391.peg

3. Clonazepam Microbiota nitroreduction
   Clonazepam + 3 H+ + 3 NADPH ⇌ 7-Aminoclonazepam + 2 H2O + 3 NADP+  (cytosol)
   Genes: 1158632.3.391.peg

4. Cytidine Deaminase (Gemcitabine)
   Gemcitabine + H2O + H+ → 2,2-Difluorodeoxyuridine + Ammonium  (cytosol)
   Genes: 1158632.3.173.peg

5. Cytosine Deaminase (5-Fluorocytosine)
   5-Fluorocytosine + H2O + H+ → 5-Fluorouracil + Ammonium  (cytosol)
   Genes: 1158632.3.1100.peg or 1158632.3.1101.peg or 1158632.3.367.peg or 1158632.3.379.peg

6. Nitrazepam Microbiota nitroreduction
   3 H+ + 3 NADPH + Nitrazepam, Benzalin, Neozepam ⇌ 7-Amino Nitrozepam + 2 H2O + 3 NADP+  (cytosol)
   Genes: 1158632.3.391.peg

Genes: 1158632.3.2898.peg, 1158632.3.391.peg, 1158632.3.173.peg, 1158632.3.1100.peg, 1158632.3.1101.peg, 1158632.3.367.peg, 1158632.3.379.peg

Subsystem: Drug metabolism